One subsystem of AGORA2 Salmonella enterica subsp enterica serovar Typhimurium str T000240, a genome-scale metabolic model of Salmonella enterica subsp enterica serovar Typhimurium str T000240, version 2.01: 11 reactions and 2 genes.

reaction | equation | compartment | EC | gene rule | PMID
5-aminosalicylic acid acetylation | 5-Aminosalicylic Acid (Mesalamine) + Acetyl-CoA => N-Acetyl-5-Aminosalicylic Acid + CoA | cytosol | - | 718274.8.1656_48.peg | -
Chloramphenicol Microbiota nitroreduction, periplasmatic | Chloramphenicol [periplasm] + H+ [cytosol] + NADPH [cytosol] <=> H2O [cytosol] + NADP+ [cytosol] + Nitrosochloramphenicol [periplasm] | several | - | - | -
Cytochrome Cbb3 oxidase (Ubiquinol), periplasmatic | 4 H+ [cytosol] + 0.5 O2 [cytosol] + Ubiquinol-8 [cytosol] => H2O [cytosol] + 4 H+ [periplasm] + Ubiquinone-8 [cytosol] | several | - | - | -
Clonazepam Microbiota nitroreduction, periplasmatic | Clonazepam [periplasm] + 3 H+ [cytosol] + 3 NADPH [cytosol] <=> 7-Aminoclonazepam [periplasm] + 2 H2O [cytosol] + 3 NADP+ [cytosol] | several | - | - | -
Cytosine Deaminase (5-Fluorocytosine) | 5-Fluorocytosine + H2O + H+ => 5-Fluorouracil + Ammonium | cytosol | - | 718274.8.3536.peg | -
H+/K+ Gastric/Non-Gastric P-ATPase And ABC ATPase, periplasmatic | ATP [cytosol] + H2O [cytosol] + potassium [periplasm] => ADP [cytosol] + H+ [periplasm] + potassium [cytosol] + phosphate [cytosol] | several | 3.6.3.10, 3.6.3.12 | - | -
5-aminosalicylic acid acetylation | Acetyl-CoA + Isoniazid <=> N-Acetylisoniazid + CoA | cytosol | - | 718274.8.1656_48.peg | -
Nitrazepam Microbiota nitroreduction, periplasmatic | 3 H+ [periplasm] + 3 NADPH [cytosol] + Nitrazepam, Benzalin, Neozepam [periplasm] <=> 7-Amino Nitrozepam [periplasm] + 2 H2O [periplasm] + 3 NADP+ [cytosol] | several | - | - | -
Selenate reductase (2-demethylmenaquinone), periplasmatic | 2-Demethylmenaquinol 8 [cytosol] + selenate [periplasm] => 2-Demethylmenaquinone 8 [cytosol] + H2O [periplasm] + selenite [periplasm] | several | - | - | -
Selenate reductase (Menaquinol), periplasmatic | Menaquinol 8 [cytosol] + selenate [periplasm] => H2O [periplasm] + Menaquinone 8 [cytosol] + selenite [periplasm] | several | - | - | -
NAD(P) transhydrogenase, periplasmatic | 2 H+ [periplasm] + NADH [cytosol] + NADP+ [cytosol] => 2 H+ [cytosol] + NAD+ [cytosol] + NADPH [cytosol] | several | 1.6.1.1 | - | -

Genes: 718274.8.1656_48.peg, 718274.8.3536.peg

Subsystem: Drug metabolism